Pyruvate metabolism in Chlamydomonas reinhardtii
Subsystem of iCre1355_auto (FarukEfe/McMasterU-iGEM-2025-Modelling), a genome-scale metabolic model of Chlamydomonas reinhardtii. It holds 44 reactions and 66 genes.

- 2-(alpha-Hydroxyethyl)thiamine diphosphate => Acetaldehyde + Thiamine diphosphate in the chloroplast. Pyruvate decarboxylase, chloroplast (EC 4.1.1.1), no gene assigned.
- Acetaldehyde + CoA + NAD+ => Acetyl-CoA + H+ + NADH in the chloroplast. Acetaldehyde dehydrogenase (acetylating), chloroplast (EC 1.2.1.10), encoded by Cre17.g746997.t1.1.
- Acetyl-CoA + Glyoxylate + H2O => CoA + H+ + L-Malate in the chloroplast. malate synthase, chloroplast (EC 2.3.3.9), encoded by Cre03.g144807.t1.1.
- L-Malate + NADP+ <=> CO2 + NADPH + Pyruvate in the chloroplast. malate dehydrogenase (oxaloacetate decarboxylating) (NADP+) (EC 1.1.1.40), encoded by Cre14.g629700.t1.1 or Cre14.g629750.t1.1 or Cre14.g629750.t2.1 or Cre06.g251400.t1.2 or Cre14.g628650.t1.2 or Cre01.g022500.t1.2.
- L-Lactate + NAD+ <=> H+ + NADH + Pyruvate in the chloroplast. L-lactate dehydrogenase (EC 1.1.1.27), no gene assigned.
- CoA + Pyruvate => Acetyl-CoA + Formate in the chloroplast. pyruvate formate lyase (EC 2.3.1.54), encoded by Cre01.g044800.t1.2.
- Acetyl-CoA + Phosphate <=> Acetyl phosphate + CoA in the chloroplast. phosphotransacetylase (EC 2.3.1.8), encoded by Cre17.g699000.t1.2 or Cre17.g699000.t2.1 or Cre09.g396650.t1.2.
- Acetate + ATP <=> Acetyl phosphate + ADP in the chloroplast. acetate kinase, chloroplast (EC 2.7.2.1, 2.7.2.15), encoded by Cre17.g709850.t1.2 or Cre09.g396700.t1.2.
- Acetyl phosphate + H2O => Acetate + H+ + Phosphate in the chloroplast. Acylphosphatase (EC 3.6.1.7), encoded by Cre12.g541850.t1.2.
- Acetyl-CoA + ATP + Bicarbonate => ADP + Malonyl-CoA + Phosphate in the chloroplast. Acetyl-CoA carboxylase (EC 6.4.1.2), encoded by Cre17.g715250.t1.2 and (Cre12.g484000.t1.2 or Cre12.g519100.t1.2 or Cre08.g359350.t1.2).
- 3-Methyl-2-oxobutanoate + Acetyl-CoA + H2O => 3-Carboxy-3-hydroxy-4-methylpentanoate + CoA + H+ in the chloroplast. 2-isopropylmalate synthase, chloroplast (EC 2.3.3.13), encoded by Cre06.g258733.t1.1 or Cre06.g258733.t2.1.
- CoA + 2 Oxidized ferredoxin + Pyruvate + 3 H+ => Acetyl-CoA + CO2 + 2 Reduced ferredoxin in the chloroplast. pyruvate synthase (EC 1.2.7.1, 1.2.7.11), encoded by (Cre02.g095137.t1.1 or Cre02.g095137.t2.1) and (Cre16.g658400.t1.2 or Cre17.g700950.t1.2 or Cre03.g183850.t1.2 or Cre06.g306350.t1.2 or Cre07.g334800.t1.2 or Cre07.g334800.t2.1).
- 2 Reduced ferredoxin <=> 2 Oxidized ferredoxin + H2 + 2 H+ in the chloroplast. (FeFe)-hydrogenase, chloroplast (EC 1.12.7.2, 1.12.99.-), encoded by (Cre03.g199800.t1.1 or Cre09.g396600.t1.1) and (Cre16.g658400.t1.2 or Cre17.g700950.t1.2 or Cre03.g183850.t1.2 or Cre06.g306350.t1.2 or Cre07.g334800.t1.2 or Cre07.g334800.t2.1).
- Acetaldehyde + H+ + NADPH => Ethanol + NADP+ in the chloroplast. alcohol dehydrogenase (ethanol, NADP), chloroplast (EC 1.1.1.1, 1.1.1.184, 1.1.1.2), encoded by Cre09.g394658.t1.1.
- 2-(alpha-Hydroxyethyl)thiamine diphosphate => Acetaldehyde + Thiamine diphosphate in the mitochondria. Pyruvate decarboxylase (EC 4.1.1.1), encoded by Cre03.g165700.t1.1.
- Acetaldehyde + H+ + NADH => Ethanol + NAD+ in the mitochondria. alcohol dehydrogenase (ethanol: NAD), mitochondrial, encoded by Cre16.g669125.t1.1 or Cre16.g669150.t1.2 or Cre17.g746997.t1.1.
- Acetaldehyde + H2O + NAD+ => Acetate + 2 H+ + NADH in the mitochondria. aldehyde dehydrogenase (acetaldehyde, NAD), mitochondrial, encoded by Cre12.g500150.t1.1.
- Acetate + ATP <=> Acetyl phosphate + ADP in the mitochondria. acetate kinase, mitochondrial (EC 2.7.2.1, 2.7.2.15), encoded by Cre17.g709850.t1.2 or Cre09.g396700.t1.2.
- Acetyl-CoA + Phosphate <=> Acetyl phosphate + CoA in the mitochondria. phosphotransacetylase, mitochondrial (EC 2.3.1.8), encoded by Cre17.g699000.t1.2 or Cre17.g699000.t2.1 or Cre09.g396650.t1.2.
- Acetyl-CoA + Glyoxylate + H2O => CoA + H+ + L-Malate in the glyoxysome. malate synthase, glyoxysomal, encoded by Cre03.g144807.t1.1.
- 2-Oxoglutarate + L-Aspartate <=> L-Glutamate + Oxaloacetate in the cytosol. aspartate aminotransferase, encoded by Cre02.g097900.t1.2 or Cre09.g387726.t1.1 or Cre02.g147302.t1.1.
- ATP + Oxaloacetate => ADP + CO2 + Phosphoenolpyruvate in the cytosol. phosphoenolpyruvate carboxykinase (EC 4.1.1.49), encoded by Cre02.g141400.t1.2.
- (R)-Lactaldehyde + NAD+ <=> Methylglyoxal + NADH + H+ in the cytosol. (R)-Lactaldehyde:NAD+ oxidoreductase, encoded by Cre16.g689700.t1.1.
- Reduced glutathione + Methylglyoxal => (R)-S-Lactoylglutathione in the cytosol. Lactoylglutathione lyase (EC 4.4.1.5), encoded by Cre10.g466500.t1.2 or Cre16.g678200.t1.1 or Cre16.g678200.t2.1 or Cre04.g216100.t1.1.
- L-Lactate + NAD+ <=> H+ + NADH + Pyruvate in the mitochondria. L-lactate dehydrogenase, mitochondria, no gene assigned.
- D-Lactate + NAD+ <=> H+ + NADH + Pyruvate in the mitochondria. D-lactate dehydrogenase (EC 1.1.1.28), encoded by Cre07.g324550.t1.1.
- CoA + Pyruvate => Acetyl-CoA + Formate in the mitochondria. Formate C-acetyltransferase, mitochondrial (EC 2.3.1.54), encoded by Cre01.g044800.t1.2.
- Acetyl-CoA + Glyoxylate + H2O => CoA + H+ + L-Malate in the mitochondria. malate synthase, mitochondrial (EC 2.3.3.9), encoded by Cre03.g144807.t1.1.
- Acetyl-CoA + 2 NADH + 2 H+ => CoA + Ethanol + 2 NAD+ in the mitochondria. acetaldehyde-CoA dehydrogenase, mitochondrial, encoded by Cre16.g669150.t1.2 or Cre17.g746997.t1.1.
- Pyruvate + H+ => Acetaldehyde + CO2 in the mitochondria. pyruvate carboxy-lyase (acetaldehyde-forming) (EC 4.1.1.1), encoded by Cre03.g165700.t1.1.
- Acetaldehyde + CoA + NAD+ => Acetyl-CoA + H+ + NADH in the cytosol. Acetaldehyde dehydrogenase (acetylating) (EC 1.2.1.10), encoded by Cre17.g746997.t1.1.
- 2 Acetyl-CoA => Acetoacetyl-CoA + CoA in the cytosol. Acetyl-CoA C-acetyltransferase, encoded by Cre02.g146050.t1.2.
- Acetyl-CoA + 2 NADH + 2 H+ => CoA + Ethanol + 2 NAD+ in the cytosol. acetaldehyde-CoA dehydrogenase, encoded by Cre16.g669150.t1.2 or Cre17.g746997.t1.1.
- Acetaldehyde + H+ + NADPH => Ethanol + NADP+ in the cytosol. alcohol dehydrogenase (ethanol, NADP), encoded by Cre09.g394658.t1.1.
- Acetaldehyde + H+ + NADH => Ethanol + NAD+ in the cytosol. alcohol dehydrogenase (ethanol: NAD), encoded by Cre16.g669125.t1.1 or Cre16.g669150.t1.2 or Cre17.g746997.t1.1.
- Acetaldehyde + H2O + NAD+ => Acetate + 2 H+ + NADH in the cytosol. aldehyde dehydrogenase (acetaldehyde, NAD), encoded by Cre12.g500150.t1.1.
- H2O + (R)-S-Lactoylglutathione => Reduced glutathione + H+ + D-Lactate in the mitochondria. Hydroxyacylglutathione hydrolase (EC 3.1.2.6), encoded by Cre12.g557700.t1.2 or Cre06.g276450.t1.1 or Cre06.g276450.t2.1 or Cre06.g276350.t1.1.
- 2 Ferricytochrome c + D-Lactate => 2 Ferrocytochrome c + 2 H+ + Pyruvate in the mitochondria. D-lactate dehydrogenase (cytochrome), encoded by (Cre10.g434900.t1.1 or Cre08.g370550.t1.1) and (Cre12.g522600.t1.2 or Cre15.g638500.t1.2).
- (R)-Lactaldehyde + Reduced glutathione + NAD+ => (R)-S-Lactoylglutathione + NADH + H+ in the cytosol. (R)-Lactaldehyde:NAD+ oxidoreductase (glutathione-formylating), encoded by Cre12.g543350.t1.1 or Cre12.g543350.t2.1 or Cre12.g543350.t3.1 or Cre12.g543400.t1.2 or Cre07.g321700.t1.2.
- 2 Ferricytochrome c + L-Lactate => 2 Ferrocytochrome c + 2 H+ + Pyruvate in the mitochondria. L-lactate dehydrogenase (cytochrome), encoded by (Cre09.g403200.t1.2 or Cre09.g403200.t2.1) and (Cre12.g522600.t1.2 or Cre15.g638500.t1.2).
- 2 Ferricytochrome c + L-Lactate => 2 Ferrocytochrome c + 2 H+ + Pyruvate in the glyoxysome. L-Lactate dehydrogenase (ferricytochrome), encoded by Cre09.g403200.t1.2 or Cre09.g403200.t2.1.
- 2 Reduced ferredoxin <=> 2 Oxidized ferredoxin + H2 + 2 H+ in the cytosol. (FeFe)-hydrogenase, cytoplasm (EC 1.12.7.2, 1.12.99.-), encoded by (Cre03.g199800.t1.1 or Cre09.g396600.t1.1) and (Cre01.g006100.t1.2 or Cre12.g487900.t1.2 or Cre06.g291650.t1.2).
- 2 Reduced ferredoxin <=> 2 Oxidized ferredoxin + H2 + 2 H+ in the mitochondria. (FeFe)-hydrogenase, mitochondria (EC 1.12.7.2, 1.12.99.-), encoded by (Cre03.g199800.t1.1 or Cre09.g396600.t1.1) and Cre12.g559950.t1.2.
- ATP + Oxaloacetate => ADP + CO2 + Phosphoenolpyruvate in the mitochondria. phosphoenolpyruvate carboxykinase, mitochondria (EC 4.1.1.49), encoded by Cre02.g141400.t1.2.

Genes: Cre14.g629700.t1.1, Cre14.g629750.t1.1, Cre14.g629750.t2.1, Cre06.g251400.t1.2, Cre14.g628650.t1.2, Cre01.g022500.t1.2, Cre03.g165700.t1.1, Cre03.g144807.t1.1, Cre17.g709850.t1.2, Cre09.g396700.t1.2, Cre02.g097900.t1.2, Cre09.g387726.t1.1, Cre02.g147302.t1.1, Cre16.g689700.t1.1, Cre07.g324550.t1.1, Cre17.g699000.t1.2, Cre17.g699000.t2.1, Cre09.g396650.t1.2, Cre02.g146050.t1.2, Cre17.g746997.t1.1, Cre17.g715250.t1.2, Cre12.g484000.t1.2, Cre12.g519100.t1.2, Cre08.g359350.t1.2, Cre16.g669150.t1.2, Cre09.g394658.t1.1, Cre16.g669125.t1.1, Cre12.g500150.t1.1, Cre12.g541850.t1.2, Cre10.g434900.t1.1, Cre08.g370550.t1.1, Cre12.g522600.t1.2, Cre15.g638500.t1.2, Cre12.g557700.t1.2, Cre06.g276450.t1.1, Cre06.g276450.t2.1, Cre06.g276350.t1.1, Cre06.g258733.t1.1, Cre06.g258733.t2.1, Cre12.g543350.t1.1, Cre12.g543350.t2.1, Cre12.g543350.t3.1, Cre12.g543400.t1.2, Cre07.g321700.t1.2, Cre10.g466500.t1.2, Cre16.g678200.t1.1, Cre16.g678200.t2.1, Cre04.g216100.t1.1, Cre09.g403200.t1.2, Cre09.g403200.t2.1, Cre01.g044800.t1.2, Cre02.g095137.t1.1, Cre02.g095137.t2.1, Cre16.g658400.t1.2, Cre17.g700950.t1.2, Cre03.g183850.t1.2, Cre06.g306350.t1.2, Cre07.g334800.t1.2, Cre07.g334800.t2.1, Cre03.g199800.t1.1, Cre09.g396600.t1.1, Cre01.g006100.t1.2, Cre12.g487900.t1.2, Cre06.g291650.t1.2, Cre12.g559950.t1.2, Cre02.g141400.t1.2